Glyoxylate and dicarboxylate metabolism - Pseudomonas alvandae B21-020
KEGG pathway pcas00630
Organism: Pseudomonas alvandae B21-020 (Prokaryotes > Bacteria > other Gammaproteobacteria > Pseudomonas)
Projected from a reference pathway through KEGG orthologs, so not all of it need apply to this organism.
Class: Metabolism > Carbohydrate metabolism

[Glyoxylate cycle (module M00012, partly present)]
1) Acetyl-CoA + Oxaloacetate <=> Citrate. Citrate + CoA <=> Acetyl-CoA + H2O + Oxaloacetate (R00351, EC 2.3.3.1). Catalysed by citrate synthase: LOY40_16240, gltA (LOY40_07815).
2) Citrate <=> cis-Aconitate. Citrate <=> cis-Aconitate + H2O (R01325, EC 4.2.1.3). Catalysed by aconitate hydratase: acnA (LOY40_09250); aconitate hydratase 2 / 2-methylisocitrate dehydratase: acnB (LOY40_11750).
3) cis-Aconitate <=> Isocitrate. Isocitrate <=> cis-Aconitate + H2O (R01900, EC 4.2.1.3). Catalysed by aconitate hydratase: acnA; aconitate hydratase 2 / 2-methylisocitrate dehydratase: acnB.
4) Isocitrate => Glyoxylate. Isocitrate <=> Succinate + Glyoxylate (R00479, EC 4.1.3.1). Catalysed by isocitrate/methylisocitrate lyase: aceA (LOY40_18660).
5) Acetyl-CoA + Glyoxylate <=> (S)-Malate. (S)-Malate + CoA <=> Acetyl-CoA + H2O + Glyoxylate (R00472, EC 2.3.3.9). Catalysed by malate synthase: LOY40_26655.
6) (S)-Malate <=> Oxaloacetate. Reaction R00342. No gene is listed for this step.

[Further reactions]
- Acetyl-CoA => Acetoacetyl-CoA. 2 Acetyl-CoA <=> CoA + Acetoacetyl-CoA (R00238, EC 2.3.1.9). Catalysed by acetyl-CoA C-acetyltransferase: LOY40_14175, LOY40_03490, LOY40_08505, LOY40_10450.
- (R)-3-Hydroxybutanoyl-CoA => Crotonoyl-CoA. (R)-3-Hydroxybutanoyl-CoA <=> Crotonoyl-CoA + H2O (R03027, EC 4.2.1.55). Catalysed by 3-hydroxybutyryl-CoA dehydratase: LOY40_22230.
- 2-Phosphoglycolate => Glycolate. 2-Phosphoglycolate + H2O <=> Glycolate + Orthophosphate (R01334, EC 3.1.3.18). Catalysed by phosphoglycolate phosphatase: LOY40_26250, LOY40_08240, LOY40_00570.
- Glycolate + Oxygen <=> Glyoxylate + Hydrogen peroxide (R00475, EC 1.1.3.15). Catalysed by glycolate dehydrogenase FAD-linked subunit: glcD (LOY40_16620); glycolate dehydrogenase FAD-binding subunit: glcE (LOY40_16625); glycolate dehydrogenase iron-sulfur subunit: glcF (LOY40_16630).
- Hydrogen peroxide => Oxygen. 2 Hydrogen peroxide <=> Oxygen + 2 H2O (R00009, EC 1.11.1.6). Catalysed by catalase: katB (LOY40_24930), LOY40_25885, LOY40_10135, katE (LOY40_00135).
- Glycine => L-Serine. 5,10-Methylenetetrahydrofolate + Glycine + H2O <=> Tetrahydrofolate + L-Serine (R00945, EC 2.1.2.1). Catalysed by glycine hydroxymethyltransferase: LOY40_24895, LOY40_26780.
- Hydroxypyruvate => D-Glycerate. D-Glycerate + NAD+ <=> Hydroxypyruvate + NADH + H+ (R01388, EC 1.1.1.29, 1.1.1.81). Catalysed by glycerate dehydrogenase: LOY40_23985; glyoxylate/hydroxypyruvate/2-ketogluconate reductase: LOY40_04730; glyoxylate/hydroxypyruvate reductase: LOY40_14515.
- Hydroxypyruvate => D-Glycerate. D-Glycerate + NADP+ <=> Hydroxypyruvate + NADPH + H+ (R01392, EC 1.1.1.79, 1.1.1.81). Catalysed by glyoxylate/hydroxypyruvate/2-ketogluconate reductase: LOY40_04730; glyoxylate/hydroxypyruvate reductase: LOY40_14515.
- Glycine => Ammonia. Glycine + Tetrahydrofolate + NAD+ <=> 5,10-Methylenetetrahydrofolate + Ammonia + CO2 + NADH + H+ (R01221, EC 1.4.1.27). Catalysed by glycine cleavage system P protein (glycine dehydrogenase): gcvP (LOY40_06120); dihydrolipoyl dehydrogenase: lpdA (LOY40_29055), lpdA (LOY40_07850), lpdA (LOY40_10895); glycine cleavage system T protein (aminomethyltransferase): gcvT (LOY40_06110), gcvT (LOY40_27880); glycine cleavage system H protein: gcvH (LOY40_06125), gcvH (LOY40_27875).
- Glyoxylate => 2-Hydroxy-3-oxopropanoate. 2 Glyoxylate <=> 2-Hydroxy-3-oxopropanoate + CO2 (R00013, EC 4.1.1.47). Catalysed by tartronate-semialdehyde synthase: gcl (LOY40_07765).
- Formate <=> CO2. Formate + NAD+ <=> H+ + CO2 + NADH (R00519, EC 1.17.1.9). Catalysed by formate dehydrogenase major subunit: fdhF (LOY40_13540); formate dehydrogenase iron-sulfur subunit: LOY40_13535; formate dehydrogenase subunit delta: LOY40_13545; formate dehydrogenase subunit gamma: LOY40_13530.
- Glycolaldehyde <=> Glycolate. Glycolaldehyde + NAD+ + H2O <=> Glycolate + NADH + H+ (R01333, EC 1.2.1.21). Catalysed by lactaldehyde dehydrogenase / glycolaldehyde dehydrogenase: aldA (LOY40_16595), aldA (LOY40_17400).
- Glycolate <=> Glyoxylate. Glycolate + NADP+ <=> Glyoxylate + NADPH + H+ (R00465, EC 1.1.1.79). Catalysed by glyoxylate/hydroxypyruvate/2-ketogluconate reductase: LOY40_04730; glyoxylate/hydroxypyruvate reductase: LOY40_14515.
- Glycolate => Glyoxylate. Glycolate + Acceptor <=> Glyoxylate + Reduced acceptor (R00476, EC 1.1.99.14). Catalysed by glycolate dehydrogenase FAD-linked subunit: glcD; glycolate dehydrogenase FAD-binding subunit: glcE; glycolate dehydrogenase iron-sulfur subunit: glcF.
- Glycolate <=> Glyoxylate. Glycolate + NAD+ <=> Glyoxylate + NADH + H+ (R00717, EC 1.1.1.29). Catalysed by glycerate dehydrogenase: LOY40_23985.
- L-Glutamate => L-Glutamine. ATP + L-Glutamate + Ammonia <=> ADP + Orthophosphate + L-Glutamine (R00253, EC 6.3.1.2). Catalysed by glutamine synthetase: glnA (LOY40_01975), LOY40_06765, LOY40_21545, LOY40_27760, LOY40_27770.
- Hydroxypyruvate <=> 2-Hydroxy-3-oxopropanoate (R01394, EC 5.3.1.22). Catalysed by hydroxypyruvate isomerase: LOY40_15755, hyi (LOY40_07760).
- D-Glycerate <=> 2-Hydroxy-3-oxopropanoate. D-Glycerate + NAD+ <=> 2-Hydroxy-3-oxopropanoate + NADH + H+ (R01745, EC 1.1.1.60). Catalysed by 2-hydroxy-3-oxopropionate reductase: LOY40_07755.
- D-Glycerate <=> 2-Hydroxy-3-oxopropanoate. D-Glycerate + NADP+ <=> 2-Hydroxy-3-oxopropanoate + NADPH + H+ (R01747, EC 1.1.1.60). Catalysed by 2-hydroxy-3-oxopropionate reductase: LOY40_07755.
- D-Glycerate => 2-Phospho-D-glycerate. D-Glycerate + ATP <=> 2-Phospho-D-glycerate + ADP (R08572, EC 2.7.1.165). Catalysed by glycerate 2-kinase: LOY40_11365; glycerate 2-kinase: LOY40_07750.
- Acetate => Acetyl-CoA. ATP + Acetate + CoA <=> AMP + Diphosphate + Acetyl-CoA (R00235, EC 6.2.1.1). Catalysed by acetyl-CoA synthetase: LOY40_14165, acs (LOY40_06625), acs (LOY40_24570).
- 4-Hydroxy-2-oxoglutarate <=> Pyruvate + Glyoxylate (R00470, EC 4.1.3.42). Catalysed by 2-dehydro-3-deoxyphosphogluconate aldolase / (4S)-4-hydroxy-2-oxoglutarate aldolase: LOY40_22265.
- N-Formylderivatives => Formate. N-Formyl-L-glutamate + H2O <=> Formate + L-Glutamate (R00525, EC 3.5.1.68). Catalysed by N-formylglutamate deformylase: hutG (LOY40_02090).
- N-Formylderivatives => Formate. 10-Formyltetrahydrofolate + H2O <=> Formate + Tetrahydrofolate (R00944, EC 3.5.1.10). Catalysed by formyltetrahydrofolate deformylase: purU (LOY40_05875), purU (LOY40_26755).
- meso-Tartaric acid <=> 2-Hydroxy-3-oxosuccinate. meso-Tartaric acid + NAD+ <=> 2-Hydroxy-3-oxosuccinate + NADH + H+ (R02545, EC 1.1.1.93). Catalysed by tartrate dehydrogenase/decarboxylase / D-malate dehydrogenase: LOY40_15250.
- (R,R)-Tartaric acid <=> 2-Hydroxy-3-oxosuccinate. (R,R)-Tartaric acid + NAD+ <=> 2-Hydroxy-3-oxosuccinate + NADH + H+ (R06180, EC 1.1.1.93). Catalysed by tartrate dehydrogenase/decarboxylase / D-malate dehydrogenase: LOY40_15250.

[Compounds on the reference map, across all species]
Oxygen; CO2; Ammonia; Pyruvate; Acetyl-CoA; L-Glutamate; 2-Oxoglutarate; Hydrogen peroxide; Acetate; Oxaloacetate; Glycine; Succinate; Glyoxylate; Formate; L-Glutamine; L-Serine; Succinyl-CoA; Propanoyl-CoA; Glycerone phosphate; Butanoyl-CoA; (S)-Malate; Citrate; Glycolate; Hydroxypyruvate; 3-Phospho-D-glycerate; Oxalate; D-Glycerate; Glycolaldehyde; Isocitrate; Oxalyl-CoA; Acetoacetyl-CoA; cis-Aconitate; meso-Tartaric acid; 2-Phospho-D-glycerate; (S)-Methylmalonyl-CoA; Formyl-CoA; Crotonoyl-CoA; Pentanoyl-CoA; (R,R)-Tartaric acid; Dihydroxyfumarate; 2-Phosphoglycolate; 4-Hydroxy-2-oxoglutarate; 2-Hydroxy-3-oxopropanoate; D-Ribulose 1,5-bisphosphate; (R)-Methylmalonyl-CoA; Ethylene glycol; Mesaconate; 3-Ethylmalate; 3-Oxalomalate; 3-Propylmalate; Formyl phosphate; 2-Hydroxy-3-oxoadipate; 2-Hydroxy-3-oxosuccinate; trans-2,3-Epoxysuccinate; (R)-3-Hydroxybutanoyl-CoA; L-threo-3-Methylaspartate; L-Malyl-CoA; L-erythro-3-Methylmalyl-CoA; 2-Methylfumaryl-CoA; N-Formylderivatives; (2S)-Ethylmalonyl-CoA; (2S)-Methylsuccinyl-CoA; (2R)-Ethylmalonyl-CoA; D-Ribulose 1-phosphate

[Modules complete in this genome]
- Glycine cleavage system (M00621)

[Related pathways]
- Glycolysis / Gluconeogenesis; Citrate cycle (TCA cycle); Pentose phosphate pathway; Ascorbate and aldarate metabolism; Fatty acid degradation; Purine metabolism; Alanine, aspartate and glutamate metabolism; Glycine, serine and threonine metabolism; Pyruvate metabolism; Carbon fixation by Calvin cycle; Vitamin B6 metabolism; Nitrogen metabolism
